One subsystem of AGORA2 Escherichia coli C844 97, a genome-scale metabolic model of Escherichia coli C844 97, version 2.01: 4 reactions and 4 genes.

1. 3-oxoadipyl-CoA thiolase, EC 2.3.1.174
   Coenzyme A + 3-Oxoadipyl-CoA → Acetyl-CoA + Succinyl-CoA  (cytosol)

2. 1,2-dihydrodihydroxybenzoate dehydrogenase, EC 1.3.1.25
   cis-1,2-dihydroxycyclohexa-3,5-diene-1-carboxylate + Nicotinamide adenine dinucleotide → Catechol + Carbon dioxide + proton + Nicotinamide adenine dinucleotide - reduced  (cytosol)
   Genes: WP_000347657.1
   MetaNetX MNXR989

3. benzoylformate carboxy-lyase
   Benzoylformate + proton ⇌ Benzaldehyde + Carbon dioxide  (cytosol)
   Genes: ECC84497_RS07525

4. 4-carboxymuconolactone decarboxylase, EC 4.1.1.44
   2-Carboxy-2,5-dihydro-5-oxofuran-2-acetate + proton → 5-Oxo-4,5-dihydrofuran-2-acetate + Carbon dioxide  (cytosol)
   Genes: ECC84497_RS19845 or WP_000843781.1
   MetaNetX MNXR228

Subsystem: Benzoate degradation